Histidine metabolism in an organism or community that the file does not name
Subsystem of SRR9222050.asm1 (Gibbons-Lab/2021_microbiome_course_data), a genome-scale metabolic model of an organism or community that the file does not name. It holds 16 reactions and 7 genes.
The model file names no subsystems; reactions are grouped by the subsystem or pathway that their identifiers have in BiGG, VMH, KEGG or MetaCyc, so a group may be only a fragment of its pathway.

reaction | equation | compartment | EC | gene rule | PMID
NFORGLUAH2: N Formyl L glutamate amidohydrolase | N-Formyl-L-glutamate + H2O → Formate + L-Glutamate + H+ | cytosol | - | - | -
PRPPS: Phosphoribosylpyrophosphate synthetase | ATP + Alpha-D-Ribose 5-phosphate ⇌ AMP + H+ + 5-Phospho-alpha-D-ribose 1-diphosphate | cytosol | 2.7.6.1 | k141_34_286 or k141_38_4 | -
ATPPRT: ATP phosphoribosyltransferase | ATP + 5-Phospho-alpha-D-ribose 1-diphosphate → Diphosphate + 1-(5-Phosphoribosyl)-ATP | cytosol | 2.4.2.17 | - | -
PRATPP: Phosphoribosyl-ATP pyrophosphatase | H2O + 1-(5-Phosphoribosyl)-ATP → H+ + Diphosphate + 1-(5-Phosphoribosyl)-AMP | cytosol | 3.6.1.31 | - | -
HISTP: Histidinol-phosphatase | H2O + L-Histidinol phosphate → L-Histidinol + Phosphate | cytosol | 3.1.3.15 | - | -
HDH: Histidinol dehydrogenase, cytosol | H2O + L-Histidinol + 2 NAD+ → 3 H+ + L-Histidine + 2 NADH | cytosol | 1.1.1.23 | - | -
HISDr: Histidase r | L-Histidine → Ammonium + Urocanate | cytosol | 4.3.1.3 | k141_29_76 | -
URCN: Urocanase | H2O + Urocanate → 4-Imidazolone-5-propanoate | cytosol | 4.2.1.49 | k141_29_82 | -
4IZ5PPH: 4 Imidazolone 5 propanoate propionase | 4-Imidazolone-5-propanoate + H2O → N-Formimino-L-glutamate | cytosol | - | k141_29_83 | -
NFLGLNH: N Formimino L glutamate formiminohydrolase | H2O + N-Formimino-L-glutamate → Formamide + L-Glutamate | cytosol | - | - | -
IZPN: Imidazolonepropionase | 4-Imidazolone-5-propanoate + H2O → N-Formimidoyl-L-glutamate | cytosol | 3.5.2.7 | k141_29_83 | -
FGLU: Formimidoylglutamase | N-Formimidoyl-L-glutamate + H2O → Formamide + L-Glutamate | cytosol | 3.5.3.8 | k141_29_75 | -
GluForTx: Formimidoyltransferase cyclodeaminase | N-Formimidoyl-L-glutamate + 5,6,7,8-Tetrahydrofolate → 5-Formiminotetrahydrofolate + L-Glutamate | cytosol | 2.1.2.5, 4.3.1.4 | k141_29_81 | -
PRMICI: 1-(5-phosphoribosyl)-5-[(5-phosphoribosylamino)methylideneamino)imidazole-4-carboxamide isomerase | 1-(5-Phosphoribosyl)-5-[(5-phosphoribosylamino)methylideneamino]imidazole-4-carboxamide ⇌ 5-[(5-phospho-1-deoxyribulos-1-ylamino)methylideneamino]-1-(5-phosphoribosyl)imidazole-4-carboxamide | cytosol | 5.3.1.16 | - | -
IG3PS: Imidazole-glycerol-3-phosphate synthase | L-Glutamine + 5-[(5-phospho-1-deoxyribulos-1-ylamino)methylideneamino]-1-(5-phosphoribosyl)imidazole-4-carboxamide → 5-Amino-1-(5-Phospho-D-ribosyl)imidazole-4-carboxamide + D-erythro-1-(Imidazol-4-yl)glycerol 3-phosphate + L-Glutamate + H+ | cytosol | 2.4.2.-, 4.1.3.- | - | -
IGPDH: Imidazoleglycerol-phosphate dehydratase | D-erythro-1-(Imidazol-4-yl)glycerol 3-phosphate → H2O + 3-(Imidazol-4-yl)-2-oxopropyl phosphate | cytosol | 4.2.1.19 | - | -

Genes: k141_29_83, k141_29_75, k141_29_81, k141_29_76, k141_34_286, k141_38_4, k141_29_82